One carbon pool by folate in Listeria monocytogenes serotype 1/2a str. 98-2035
Subsystem of 1196178.3 (emmamglass/PATHGENN), a genome-scale metabolic model of Listeria monocytogenes serotype 1/2a str. 98-2035. It holds 15 reactions and 14 genes.
The model file names no subsystems; reactions are grouped by the subsystem or pathway that their identifiers have in BiGG, VMH, KEGG or MetaCyc, so a group may be only a fragment of its pathway.
The model names genes by KEGG entries, such as lmt:LMRG_00798. These are probably homologs, not this organism's own genes.

reaction | equation | compartment | EC | gene rule | PMID
rxn24149_c: RXN-6321 | 5-Formyltetrahydrofolate + H+ => 5-10-Methenyltetrahydrofolate + H2O | cytosol | 2.1.2.10 | lmt:LMRG_00798 | -
rxn35246_c: Methenyltetrahydrofolate Cyclohydrolase | 10-Formyltetrahydrofolate + H+ <=> H2O + 5-10-Methenyltetrahydrofolate | cytosol | 3.5.4.9 | pbk:Back11_04660 or lmo:lmo1360 | -
rxn32777_c: Methylenetetrahydrofolate Dehydrogenase (Nadp+) | NADPH + 5-10-Methenyltetrahydrofolate <=> NADP + 5-10-Methylenetetrahydrofolate | cytosol | 1.5.1.5 | pbk:Back11_04660 or lmo:lmo1360 | -
rxn35346_c: 5-Methyltetrahydrofolate:Nad+ Oxidoreductase | NADH + H+ + 5-10-Methylenetetrahydrofolate <=> NAD + 5-Methyltetrahydrofolate | cytosol | 1.5.1.20 | bbar:RHAL1_02630 | -
rxn31870_c: 5,10-methylenetetrahydrofolate reductase (FADH)-(NADP) | NADPH + H+ + 5-10-Methylenetetrahydrofolate <=> NADP + 5-Methyltetrahydrofolate | cytosol | 1.5.1.20 | bbar:RHAL1_02630 | -
rxn35343_c: N2-Formyl-N1-(5-phospho-D-ribosyl)glycinamide formyltransferase | 2 H+ + Tetrahydrofolate + N-Formyl-GAR <=> H2O + 5-10-Methenyltetrahydrofolate + GAR | cytosol | 2.1.2.2 | lmo:lmo1766 | -
rxn32228_c: 5-Formyltetrahydrofolate Cyclo-Ligase | ATP + 5-Formyltetrahydrofolate => ADP + Phosphate + 5-10-Methenyltetrahydrofolate | cytosol | 6.3.3.2 | lmo:lmo1336 or lki:LKI_09915 or rum:CK1_06990 | -
rxn12649_c: 5,6,7,8-Tetrahydrofolate:Nadp+ Oxidoreductase | 2 NADPH + Folate + 2 H+ <=> 2 NADP + Tetrahydrofolate | cytosol | 1.5.1.3 | lmn:LM5578_2075 or tpt:Tpet_1150 | -
rxn30104_c: 5,6,7,8-tetrahydrofolate:NADP+ oxidoreductase | NADP + Tetrahydrofolate <=> NADPH + H+ + Dihydrofolate | cytosol | 1.5.1.3 | lmn:LM5578_2075 or tpt:Tpet_1150 | -
rxn01601_c: Dihydrofolate:NAD+ oxidoreductase | NAD + Dihydrofolate <=> NADH + H+ + Folate | cytosol | 1.5.1.3 | lmn:LM5578_2075 or tpt:Tpet_1150 | -
rxn14120_c: 5,6,7,8-Tetrahydrofolate:NAD+ oxidoreductase | 2 NAD + Tetrahydrofolate <=> 2 NADH + 2 H+ + Folate | cytosol | 1.5.1.3 | lmn:LM5578_2075 or tpt:Tpet_1150 | -
rxn01602_c: Dihydrofolate:NADP+ oxidoreductase | NADP + Dihydrofolate <=> NADPH + H+ + Folate | cytosol | 1.5.1.3 | lmn:LM5578_2075 or tpt:Tpet_1150 | -
rxn32434_c: 5,6,7,8-Tetrahydrofolate:NAD+ oxidoreductase | NADH + H+ + Dihydrofolate <=> NAD + Tetrahydrofolate | cytosol | 1.5.1.3 | lmn:LM5578_2075 or tpt:Tpet_1150 | -
rxn31923_c: Formate--Tetrahydrofolate Ligase | ATP + Formate + Tetrahydrofolate <=> ADP + Phosphate + 10-Formyltetrahydrofolate | cytosol | 6.3.4.3 | asac:ATHSA_0965 or lmn:LM5578_2078 | -
rxn30128_c: 10-Formyltetrahydrofolate:L-methionyl-tRNA N-formyltransferase | L-Methionyl-tRNA + 10-Formyltetrahydrofolate <=> N-Formylmethionyl-tRNA + H+ + Tetrahydrofolate | cytosol | 2.1.2.9 | eat:EAT1b_2867 or lmn:LM5578_2025 | -

Genes: lmn:LM5578_2075, tpt:Tpet_1150, lmt:LMRG_00798, pbk:Back11_04660, lmo:lmo1360, lmo:lmo1336, lki:LKI_09915, rum:CK1_06990, bbar:RHAL1_02630, asac:ATHSA_0965, lmn:LM5578_2078, eat:EAT1b_2867, lmn:LM5578_2025, lmo:lmo1766